Metabolic pathways - Aeromonas sp. ASNIH3 (part 5 of 8)
KEGG pathway aea01100
Organism: Aeromonas sp. ASNIH3 (Prokaryotes > Bacteria > other Gammaproteobacteria > Aeromonas)
The steps and any description are KEGG's general ones. This genome's genes are matched to them by orthology.

Formaldehyde assimilation, serine pathway (module M00346, partly present):
(10) Glyoxylate <=> Glycine. Reaction R00588. No gene is listed for this step.

Pantothenate biosynthesis, valine/L-aspartate => pantothenate (module M00119, partly present):
(1) L-Valine <=> 3-Methyl-2-oxobutanoic acid. Reaction R01214 (C2U39_20910), as in step 5 of module M00019.
(2) 3-Methyl-2-oxobutanoic acid <=> 2-Dehydropantoate. 5,10-Methylenetetrahydrofolate + 3-Methyl-2-oxobutanoic acid + H2O <=> Tetrahydrofolate + 2-Dehydropantoate (R01226, EC 2.1.2.11). Catalysed by 3-methyl-2-oxobutanoate hydroxymethyltransferase: panB (C2U39_04050).
(3) 2-Dehydropantoate <=> (R)-Pantoate. (R)-Pantoate + NADP+ <=> 2-Dehydropantoate + NADPH + H+ (R02472, EC 1.1.1.169). Catalysed by 2-dehydropantoate 2-reductase: C2U39_16825.
(4) New starting compound: L-Aspartate <=> beta-Alanine. L-Aspartate <=> beta-Alanine + CO2 (R00489, EC 4.1.1.15). Catalysed by glutamate decarboxylase: C2U39_04260.
(5) (R)-Pantoate + beta-Alanine <=> Pantothenate. ATP + (R)-Pantoate + beta-Alanine <=> AMP + Diphosphate + Pantothenate (R02473, EC 6.3.2.1). Catalysed by pantoate--beta-alanine ligase: C2U39_04045.

Arginine succinyltransferase pathway, arginine => glutamate (module M00879, partly present):
(1) L-Arginine <=> N2-Succinyl-L-arginine. Succinyl-CoA + L-Arginine <=> CoA + N2-Succinyl-L-arginine (R00832, EC 2.3.1.109). Catalysed by arginine N-succinyltransferase: astA (C2U39_05890).
(2) N2-Succinyl-L-arginine <=> N2-Succinyl-L-ornithine. N2-Succinyl-L-arginine + 2 H2O <=> N2-Succinyl-L-ornithine + CO2 + 2 Ammonia (R04189, EC 3.5.3.23). Catalysed by succinylarginine dihydrolase: astB (C2U39_06395).
(3) N2-Succinyl-L-ornithine <=> N-Succinyl-L-glutamate 5-semialdehyde. Reaction R04217. No gene is listed for this step.
(4) N-Succinyl-L-glutamate 5-semialdehyde <=> N-Succinyl-L-glutamate. N-Succinyl-L-glutamate 5-semialdehyde + NAD+ + H2O <=> N-Succinyl-L-glutamate + NADH + H+ (R05049, EC 1.2.1.71). Catalysed by succinylglutamic semialdehyde dehydrogenase: astD (C2U39_05895).
(5) N-Succinyl-L-glutamate <=> L-Glutamate. N-Succinyl-L-glutamate + H2O <=> L-Glutamate + Succinate (R00411, EC 3.5.1.96). Catalysed by succinylglutamate desuccinylase: astE (C2U39_14365).

Adenine ribonucleotide degradation, AMP => Urate (module M00958, partly present):
(1) AMP <=> IMP. Reaction R00181. No gene is listed for this step.
(2) IMP <=> Inosine. IMP + H2O <=> Inosine + Orthophosphate (R01126, EC 3.1.3.5, 3.1.3.-). Catalysed by 5'-nucleotidase: C2U39_09325; 5'-nucleotidase: C2U39_12970; 5'/3'-nucleotidase: C2U39_03750; GMP/IMP 5'-nucleotidase: C2U39_03295.
(3) From the substrate of step 1: AMP <=> Adenosine. AMP + H2O <=> Adenosine + Orthophosphate (R00183, EC 3.1.3.5). Catalysed by 5'-nucleotidase: C2U39_09325; 5'-nucleotidase: C2U39_12970; 5'/3'-nucleotidase: C2U39_03750.
(4) Adenosine <=> Inosine. Adenosine + H2O <=> Inosine + Ammonia (R01560, EC 3.5.4.4). Catalysed by adenosine deaminase: C2U39_00595; purine-nucleoside/S-methyl-5'-thioadenosine phosphorylase / adenosine deaminase: C2U39_20415.
(5) Inosine <=> Hypoxanthine. Inosine + Orthophosphate <=> Hypoxanthine + alpha-D-Ribose 1-phosphate (R01863, EC 2.4.2.1). Catalysed by purine-nucleoside phosphorylase: C2U39_11685; purine-nucleoside phosphorylase: deoD (C2U39_19540); purine-nucleoside/S-methyl-5'-thioadenosine phosphorylase / adenosine deaminase: C2U39_20415; purine/pyrimidine-nucleoside phosphorylase: C2U39_10415.
(6) Hypoxanthine <=> Xanthine. Reaction R01768 or R01769. No gene is listed for this step.
(7) Xanthine <=> Urate. Reaction R02103 or R02107. No gene is listed for this step.

Methionine degradation (module M00035, partly present):
(1) L-Methionine <=> S-Adenosyl-L-methionine. Orthophosphate + Diphosphate + S-Adenosyl-L-methionine <=> ATP + L-Methionine + H2O (R00177, EC 2.5.1.6). Catalysed by S-adenosylmethionine synthetase: C2U39_06295.
(2) S-Adenosyl-L-methionine <=> S-Adenosyl-L-homocysteine. S-Adenosyl-L-methionine + DNA cytosine <=> S-Adenosyl-L-homocysteine + 5-Methylcytosine in DNA (R04858, EC 2.1.1.37). Catalysed by DNA (cytosine-5)-methyltransferase 1: C2U39_22725, C2U39_23430, C2U39_23715.
(3) S-Adenosyl-L-homocysteine <=> L-Homocysteine. S-Adenosyl-L-homocysteine + H2O <=> Adenosine + L-Homocysteine (R00192, EC 3.13.2.1). Catalysed by adenosylhomocysteinase: C2U39_07595.
(4) L-Serine + L-Homocysteine <=> L-Cystathionine. Reaction R01290. No gene is listed for this step.

C1-unit interconversion, prokaryotes (module M00140, partly present):
(1) Tetrahydrofolate <=> 5,10-Methylenetetrahydrofolate. Reaction R00945 (glyA), as in step 1 of module M00346.
(2) 5,10-Methylenetetrahydrofolate <=> 5,10-Methenyltetrahydrofolate. 5,10-Methylenetetrahydrofolate + NADP+ <=> 5,10-Methenyltetrahydrofolate + NADPH (R01220, EC 1.5.1.5). Catalysed by methylenetetrahydrofolate dehydrogenase (NADP+) / methenyltetrahydrofolate cyclohydrolase: C2U39_12275.
(3) 5,10-Methenyltetrahydrofolate <=> 10-Formyltetrahydrofolate. 5,10-Methenyltetrahydrofolate + H2O <=> 10-Formyltetrahydrofolate + H+ (R01655, EC 3.5.4.9). Catalysed by methylenetetrahydrofolate dehydrogenase (NADP+) / methenyltetrahydrofolate cyclohydrolase: C2U39_12275.
(4) 10-Formyltetrahydrofolate <=> Tetrahydrofolate. Reaction R00943. No gene is listed for this step.

Entner-Doudoroff pathway, glucose-6P => glyceraldehyde-3P + pyruvate (module M00008, partly present):
(1) beta-D-Glucose 6-phosphate <=> D-Glucono-1,5-lactone 6-phosphate. Reaction R02736. No gene is listed for this step.
(2) D-Glucono-1,5-lactone 6-phosphate <=> 6-Phospho-D-gluconate. Reaction R02035 (C2U39_15130), as in step 2 of module M00004.
(3) 6-Phospho-D-gluconate <=> 2-Dehydro-3-deoxy-6-phospho-D-gluconate. 6-Phospho-D-gluconate <=> 2-Dehydro-3-deoxy-6-phospho-D-gluconate + H2O (R02036, EC 4.2.1.12). Catalysed by phosphogluconate dehydratase: C2U39_00670.
(4) 2-Dehydro-3-deoxy-6-phospho-D-gluconate <=> D-Glyceraldehyde 3-phosphate + Pyruvate (R05605, EC 4.1.2.14). Catalysed by 2-dehydro-3-deoxyphosphogluconate aldolase / (4S)-4-hydroxy-2-oxoglutarate aldolase: C2U39_00675.

Isoleucine biosynthesis, pyruvate => 2-oxobutanoate (module M00535, partly present):
(1) Pyruvate <=> (R)-2-Methylmalate. Reaction R07399. No gene is listed for this step.
(2) (R)-2-Methylmalate <=> 2-Methylmaleate. (R)-2-Methylmalate <=> 2-Methylmaleate + H2O (R03896, EC 4.2.1.35). Catalysed by 3-isopropylmalate/(R)-2-methylmalate dehydratase large subunit: leuC; 3-isopropylmalate/(R)-2-methylmalate dehydratase small subunit: leuD.
(3) 2-Methylmaleate <=> D-erythro-3-Methylmalate. 2-Methylmaleate + H2O <=> D-erythro-3-Methylmalate (R03898, EC 4.2.1.35). Catalysed by 3-isopropylmalate/(R)-2-methylmalate dehydratase large subunit: leuC; 3-isopropylmalate/(R)-2-methylmalate dehydratase small subunit: leuD.
(4) D-erythro-3-Methylmalate <=> 2-Oxobutanoate. 2-Oxobutanoate + CO2 + NADH + H+ <=> D-erythro-3-Methylmalate + NAD+ (R00994, EC 1.1.1.85). Catalysed by 3-isopropylmalate dehydrogenase: leuB.

Cysteine biosynthesis, methionine => cysteine (module M00609, partly present):
(1) L-Methionine <=> S-Adenosyl-L-methionine. Reaction R00177 (C2U39_06295), as in step 1 of module M00035.
(2) S-Adenosyl-L-methionine <=> S-Adenosyl-L-homocysteine. Reaction R10404. No gene is listed for this step.
(3) S-Adenosyl-L-homocysteine <=> S-Ribosyl-L-homocysteine. S-Adenosyl-L-homocysteine + H2O <=> S-Ribosyl-L-homocysteine + Adenine (R00194, EC 3.2.2.9). Catalysed by adenosylhomocysteine nucleosidase: C2U39_08135.
(4) S-Ribosyl-L-homocysteine <=> L-Homocysteine. S-Ribosyl-L-homocysteine <=> (S)-4,5-Dihydroxypentane-2,3-dione + L-Homocysteine (R01291, EC 4.4.1.21). Catalysed by S-ribosylhomocysteine lyase: C2U39_19075.
(5) L-Homocysteine <=> L-Cystathionine. Reaction R10305. No gene is listed for this step.
(6) L-Cystathionine <=> L-Cysteine. Reaction R01001. No gene is listed for this step.

Guanine ribonucleotide degradation, GMP => Urate (module M00959, partly present):
(1) GMP <=> Guanosine. GMP + H2O <=> Guanosine + Orthophosphate (R01227, EC 3.1.3.5, 3.1.3.-). Catalysed by 5'-nucleotidase: C2U39_09325; 5'-nucleotidase: C2U39_12970; 5'/3'-nucleotidase: C2U39_03750; GMP/IMP 5'-nucleotidase: C2U39_03295.
(2) Guanosine <=> Guanine. Guanosine + Orthophosphate <=> Guanine + alpha-D-Ribose 1-phosphate (R02147, EC 2.4.2.1). Catalysed by purine-nucleoside phosphorylase: C2U39_11685; purine-nucleoside phosphorylase: deoD; purine-nucleoside/S-methyl-5'-thioadenosine phosphorylase / adenosine deaminase: C2U39_20415; purine/pyrimidine-nucleoside phosphorylase: C2U39_10415.
(3) Guanine <=> Xanthine. Guanine + H2O <=> Xanthine + Ammonia (R01676, EC 3.5.4.3). Catalysed by guanine deaminase: C2U39_07675.
(4) Xanthine <=> Urate. Reaction R02103 or R02107. No gene is listed for this step.

Thiamine salvage pathway, HMP/HET => TMP (module M00899, partly present):
(1) 5-(2-Hydroxyethyl)-4-methylthiazole <=> 4-Methyl-5-(2-phosphooxyethyl)thiazole. Reaction R04448. No gene is listed for this step.
(2) New starting compound: 4-Amino-5-hydroxymethyl-2-methylpyrimidine <=> 4-Amino-2-methyl-5-(phosphooxymethyl)pyrimidine. ATP + 4-Amino-5-hydroxymethyl-2-methylpyrimidine <=> ADP + 4-Amino-2-methyl-5-(phosphooxymethyl)pyrimidine (R03471, EC 2.7.1.49). Catalysed by hydroxymethylpyrimidine kinase / phosphomethylpyrimidine kinase / thiamine-phosphate diphosphorylase: C2U39_01390.
(3) 4-Amino-2-methyl-5-(phosphooxymethyl)pyrimidine <=> 4-Amino-5-hydroxymethyl-2-methylpyrimidine diphosphate. Reaction R04509 (C2U39_01390), as in step 7 of module M00127.
(4) 4-Amino-5-hydroxymethyl-2-methylpyrimidine diphosphate + 4-Methyl-5-(2-phosphooxyethyl)thiazole <=> Thiamin monophosphate. 4-Amino-5-hydroxymethyl-2-methylpyrimidine diphosphate + 4-Methyl-5-(2-phosphooxyethyl)thiazole <=> Diphosphate + Thiamin monophosphate (R03223, EC 2.5.1.3). Catalysed by hydroxymethylpyrimidine kinase / phosphomethylpyrimidine kinase / thiamine-phosphate diphosphorylase: C2U39_01390.

CMP-Pse5Ac7Ac biosynthesis, UDP-GlcNAc => CMP-Pse5Ac7Ac (module M01007, partly present):
(1) UDP-N-acetyl-alpha-D-glucosamine <=> UDP-2-acetamido-2,6-dideoxy-beta-L-arabino-hexos-4-ulose. UDP-N-acetyl-alpha-D-glucosamine <=> UDP-2-acetamido-2,6-dideoxy-beta-L-arabino-hexos-4-ulose + H2O (R09697, EC 4.2.1.115). Catalysed by UDP-N-acetylglucosamine 4,6-dehydratase: pseB (C2U39_08120).
(2) UDP-2-acetamido-2,6-dideoxy-beta-L-arabino-hexos-4-ulose <=> UDP-4-amino-4,6-dideoxy-N-acetyl-beta-L-altrosamine. Reaction R09825. No gene is listed for this step.
(3) UDP-4-amino-4,6-dideoxy-N-acetyl-beta-L-altrosamine <=> UDP-2,4-bis(acetamido)-2,4,6-trideoxy-beta-L-altropyranose. UDP-4-amino-4,6-dideoxy-N-acetyl-beta-L-altrosamine + Acetyl-CoA <=> UDP-2,4-bis(acetamido)-2,4,6-trideoxy-beta-L-altropyranose + CoA (R09842, EC 2.3.1.202). Catalysed by UDP-4-amino-4,6-dideoxy-N-acetyl-beta-L-altrosamine N-acetyltransferase: pseH (C2U39_08090).
(4) UDP-2,4-bis(acetamido)-2,4,6-trideoxy-beta-L-altropyranose <=> 2,4-Bis(acetamido)-2,4,6-trideoxy-beta-L-altropyranose. Reaction R09834. No gene is listed for this step.
(5) 2,4-Bis(acetamido)-2,4,6-trideoxy-beta-L-altropyranose <=> Pseudaminic acid. 2,4-Bis(acetamido)-2,4,6-trideoxy-beta-L-altropyranose + Phosphoenolpyruvate + H2O <=> Pseudaminic acid + Orthophosphate (R09841, EC 2.5.1.97). Catalysed by pseudaminic acid synthase: pseI (C2U39_08085).
(6) Pseudaminic acid <=> CMP-pseudaminic acid. Reaction R09843. No gene is listed for this step.

C10-C20 isoprenoid biosynthesis, bacteria (module M00364, partly present):
(1) Dimethylallyl diphosphate + Isopentenyl diphosphate <=> Geranyl diphosphate. Dimethylallyl diphosphate + Isopentenyl diphosphate <=> Diphosphate + Geranyl diphosphate (R01658, EC 2.5.1.1). Catalysed by farnesyl diphosphate synthase: C2U39_05260.
(2) Geranyl diphosphate + Isopentenyl diphosphate <=> trans,trans-Farnesyl diphosphate. Geranyl diphosphate + Isopentenyl diphosphate <=> Diphosphate + trans,trans-Farnesyl diphosphate (R02003, EC 2.5.1.10). Catalysed by farnesyl diphosphate synthase: C2U39_05260.
(3) trans,trans-Farnesyl diphosphate + Isopentenyl diphosphate <=> Geranylgeranyl diphosphate. Reaction R02061. No gene is listed for this step.

Polyamine biosynthesis, arginine => agmatine => putrescine => spermidine (module M00133, partly present):
(1) L-Arginine <=> Agmatine. L-Arginine <=> Agmatine + CO2 (R00566, EC 4.1.1.19). Catalysed by arginine decarboxylase: C2U39_07620.
(2) Agmatine <=> Putrescine. Reaction R01157. No gene is listed for this step.
(3) New starting compound: S-Adenosyl-L-methionine <=> S-Adenosylmethioninamine. Reaction R00178. No gene is listed for this step.
(4) S-Adenosylmethioninamine + Putrescine <=> Spermidine. S-Adenosylmethioninamine + Putrescine <=> 5'-Methylthioadenosine + Spermidine (R01920, EC 2.5.1.16). Catalysed by spermidine synthase: C2U39_00635.

Acylglycerol degradation (module M00098, partly present):
(1) Triacylglycerol <=> 1,2-Diacyl-sn-glycerol. Triacylglycerol + H2O <=> 1,2-Diacyl-sn-glycerol + Fatty acid (R02250, EC 3.1.1.3). Catalysed by triacylglycerol lipase: C2U39_01710.
(2) 1,2-Diacyl-sn-glycerol <=> 1-Acylglycerol. 1,2-Diacyl-sn-glycerol + H2O <=> 1-Acylglycerol + Fatty acid (R02687, EC 3.1.1.3). Catalysed by triacylglycerol lipase: C2U39_01710.
(3) 1-Acylglycerol <=> Glycerol. Reaction R01351. No gene is listed for this step.

Glycogen degradation, glycogen => glucose-6P (module M00855, partly present):
(1) Starch <=> D-Glucose 1-phosphate. Starch + Orthophosphate <=> Amylose + D-Glucose 1-phosphate (R02111, EC 2.4.1.1). Catalysed by glycogen phosphorylase: C2U39_11980; 4-alpha-glucanotransferase: C2U39_18510.
(2) D-Glucose 1-phosphate <=> D-Glucose 6-phosphate (R08639, EC 5.4.2.2). Catalysed by phosphoglucomutase: C2U39_07225.

GDP-DDmanHep biosynthesis, sedoheptulose-7P => GDP-DDmanHep (module M01028, partly present):
(1) Sedoheptulose 7-phosphate <=> D-glycero-alpha-D-manno-Heptose 7-phosphate (R09769, EC 5.3.1.28). Catalysed by D-sedoheptulose 7-phosphate isomerase: gmhA.
(2) D-glycero-alpha-D-manno-Heptose 7-phosphate <=> D-glycero-alpha-D-manno-Heptose 1,7-bisphosphate. Reaction R09770. No gene is listed for this step.
(3) D-glycero-alpha-D-manno-Heptose 1,7-bisphosphate <=> D-glycero-alpha-D-manno-Heptose 1-phosphate. D-glycero-alpha-D-manno-Heptose 1,7-bisphosphate + H2O <=> D-glycero-alpha-D-manno-Heptose 1-phosphate + Orthophosphate (R09771, EC 3.1.3.83). Catalysed by D-glycero-D-manno-heptose 1,7-bisphosphate phosphatase: C2U39_20160.
(4) D-glycero-alpha-D-manno-Heptose 1-phosphate <=> GDP-D-glycero-alpha-D-manno-heptose. Reaction R09772. No gene is listed for this step.

Further reactions:
* 3-Oxopropanoate <=> 3-Hydroxypropanoate. 3-Hydroxypropanoate + NADP+ <=> 3-Oxopropanoate + NADPH + H+ (R09289, EC 1.1.1.-). Catalysed by 3-hydroxy acid dehydrogenase / malonic semialdehyde reductase: C2U39_01655.
* 3-Hydroxypropionyl-CoA <=> Propenoyl-CoA. 3-Hydroxypropionyl-CoA <=> Propenoyl-CoA + H2O (R03045, EC 4.2.1.17). Catalysed by 3-hydroxyacyl-CoA dehydrogenase / enoyl-CoA hydratase / 3-hydroxybutyryl-CoA epimerase: fadJ; 3-hydroxyacyl-CoA dehydrogenase / enoyl-CoA hydratase / 3-hydroxybutyryl-CoA epimerase / enoyl-CoA isomerase: fadB.
* Propenoyl-CoA <=> Propanoyl-CoA. Propanoyl-CoA + NADP+ <=> Propenoyl-CoA + NADPH + H+ (R00919, EC 1.3.1.-). Catalysed by acrylyl-CoA reductase (NADPH): C2U39_13610.
* Acetaldehyde <=> Acetyl-CoA. Acetaldehyde + CoA + NAD+ <=> Acetyl-CoA + NADH + H+ (R00228, EC 1.2.1.10). Catalysed by acetaldehyde dehydrogenase / alcohol dehydrogenase: C2U39_08285.
* 3-Oxo-OPC8-CoA <=> OPC6-CoA. OPC6-CoA + Acetyl-CoA <=> CoA + 3-Oxo-OPC8-CoA (R07891, EC 2.3.1.16). Catalysed by acetyl-CoA acyltransferase: fadI, C2U39_21415.
* 3-Oxo-OPC6-CoA <=> OPC4-CoA. OPC4-CoA + Acetyl-CoA <=> CoA + 3-Oxo-OPC6-CoA (R07895, EC 2.3.1.16). Catalysed by acetyl-CoA acyltransferase: fadI, C2U39_21415.
* 3-Oxo-OPC4-CoA <=> (+)-7-Isojasmonic acid CoA. (+)-7-Isojasmonic acid CoA + Acetyl-CoA <=> CoA + 3-Oxo-OPC4-CoA (R07899, EC 2.3.1.16). Catalysed by acetyl-CoA acyltransferase: fadI, C2U39_21415.
* 2-Oxoglutarate <=> L-Glutamate. L-Glutamate + NADP+ + H2O <=> 2-Oxoglutarate + Ammonia + NADPH + H+ (R00248, EC 1.4.1.13, 1.4.1.4). Catalysed by glutamate dehydrogenase (NADP+): C2U39_07660; glutamate synthase (NADPH) large chain: C2U39_13340; glutamate synthase (NADPH) small chain: C2U39_13345.
* 5'-Methylthioadenosine <=> 5-Methylthio-D-ribose. 5'-Methylthioadenosine + H2O <=> Adenine + 5-Methylthio-D-ribose (R01401, EC 3.2.2.9). Catalysed by adenosylhomocysteine nucleosidase: C2U39_08135.
* 5'-Methylthioadenosine <=> S-Methyl-5-thio-D-ribose 1-phosphate. 5'-Methylthioadenosine + Orthophosphate <=> Adenine + S-Methyl-5-thio-D-ribose 1-phosphate (R01402, EC 2.4.2.28). Catalysed by purine-nucleoside/S-methyl-5'-thioadenosine phosphorylase / adenosine deaminase: C2U39_20415.
* 4-Methylthio-2-oxobutanoic acid <=> L-Methionine. 4-Methylthio-2-oxobutanoic acid + L-Glutamate <=> L-Methionine + 2-Oxoglutarate (R07396, EC 2.6.1.57). Catalysed by aromatic-amino-acid transaminase: C2U39_18805.
* trans-Anhydromevalonate 5-phosphate <=> Isopentenyl phosphate. trans-Anhydromevalonate 5-phosphate <=> Isopentenyl phosphate + CO2 (R12895, EC 4.1.1.126). Catalysed by flavin prenyltransferase: C2U39_04015.
* 5-Aminopentanoate <=> 5-Oxopentanoate. 5-Aminopentanoate + 2-Oxoglutarate <=> 5-Oxopentanoate + L-Glutamate (R02274, EC 2.6.1.48). Catalysed by 4-aminobutyrate aminotransferase / (S)-3-amino-2-methylpropionate transaminase / 5-aminovalerate transaminase: gabT.
* 5-Oxopentanoate <=> Glutarate. 5-Oxopentanoate + NAD+ + H2O <=> Glutarate + NADH + H+ (R02401, EC 1.2.1.20). Catalysed by succinate-semialdehyde dehydrogenase / glutarate-semialdehyde dehydrogenase: gabD.
* L-Lysine <=> D-Lysine (R00460, EC 5.1.1.10). Catalysed by amino-acid racemase: C2U39_18390; amino-acid racemase: alr (C2U39_08325).
* L-2-Aminoadipate <=> 2-Oxoadipate. L-2-Aminoadipate + 2-Oxoglutarate <=> 2-Oxoadipate + L-Glutamate (R01939, EC 2.6.1.39). Catalysed by 2-aminoadipate transaminase: C2U39_04445.
* (R)-2-Hydroxyglutarate <=> 2-Oxoglutarate (R13036, EC 1.1.-.-). Catalysed by (R)-2-hydroxyglutarate dehydrogenase: C2U39_12940.
* Hydrogenobyrinate a,c diamide <=> Cob(II)yrinate a,c diamide. Hydrogenobyrinate a,c diamide + Cobalt ion + ATP + H2O <=> Cob(II)yrinate a,c diamide + Orthophosphate + ADP + H+ (R05227, EC 6.6.1.2). Catalysed by cobaltochelatase CobS: C2U39_23615.
* 2-Phosphoglycolate <=> Glycolate. 2-Phosphoglycolate + H2O <=> Glycolate + Orthophosphate (R01334, EC 3.1.3.18). Catalysed by phosphoglycolate phosphatase: C2U39_05865.
* Glyoxylate + L-Glutamate <=> 2-Oxoglutarate + Glycine. Glycine + 2-Oxoglutarate <=> Glyoxylate + L-Glutamate (R00372, EC 2.6.1.-). Catalysed by 2-aminoadipate transaminase: C2U39_04445.
* Glyoxylate <=> Glycine. L-Alanine + Glyoxylate <=> Pyruvate + Glycine (R00369, EC 2.6.1.-). Catalysed by 2-aminoadipate transaminase: C2U39_04445.
* Uridine <=> alpha-D-Ribose 1-phosphate. Uridine + Orthophosphate <=> Uracil + alpha-D-Ribose 1-phosphate (R01876, EC 2.4.2.2, 2.4.2.3). Catalysed by uridine phosphorylase: C2U39_06880; purine/pyrimidine-nucleoside phosphorylase: C2U39_10415.
* Cob(II)yrinate a,c diamide <=> Adenosyl cobyrinate a,c diamide. 2 ATP + 2 Cob(II)yrinate a,c diamide + [Reduced NADPH---hemoprotein reductase] <=> 2 Triphosphate + 2 Adenosyl cobyrinate a,c diamide + [Oxidized NADPH---hemoprotein reductase] (R12184, EC 2.5.1.17). Catalysed by cob(I)alamin adenosyltransferase: C2U39_12350, C2U39_20830.
* Adenosyl cobyrinate hexaamide <=> Adenosyl cobinamide. ATP + Adenosyl cobyrinate hexaamide + (R)-1-Aminopropan-2-ol <=> ADP + Orthophosphate + Adenosyl cobinamide (R07302, EC 6.3.1.10). Catalysed by adenosylcobinamide-phosphate synthase: C2U39_08130.
* Adenosyl cobyrinate hexaamide <=> Adenosyl cobinamide phosphate. Adenosyl cobyrinate hexaamide + D-1-Aminopropan-2-ol O-phosphate + ATP <=> Adenosyl cobinamide phosphate + ADP + Orthophosphate (R06529, EC 6.3.1.10). Catalysed by adenosylcobinamide-phosphate synthase: C2U39_08130.
* 5-Carboxy-2-pentenoyl-CoA <=> (3S)-3-Hydroxyadipyl-CoA. 5-Carboxy-2-pentenoyl-CoA + H2O <=> (3S)-3-Hydroxyadipyl-CoA (R06942, EC 4.2.1.17). Catalysed by 3-hydroxyacyl-CoA dehydrogenase / enoyl-CoA hydratase / 3-hydroxybutyryl-CoA epimerase: fadJ; 3-hydroxyacyl-CoA dehydrogenase / enoyl-CoA hydratase / 3-hydroxybutyryl-CoA epimerase / enoyl-CoA isomerase: fadB.
* (3S)-3-Hydroxyadipyl-CoA <=> 3-Oxoadipyl-CoA. (3S)-3-Hydroxyadipyl-CoA + NAD+ <=> 3-Oxoadipyl-CoA + NADH + H+ (R06941, EC 1.1.1.35). Catalysed by 3-hydroxyacyl-CoA dehydrogenase / enoyl-CoA hydratase / 3-hydroxybutyryl-CoA epimerase: fadJ; 3-hydroxyacyl-CoA dehydrogenase / enoyl-CoA hydratase / 3-hydroxybutyryl-CoA epimerase / enoyl-CoA isomerase: fadB.
* 3-Oxoadipyl-CoA <=> Succinyl-CoA. Succinyl-CoA + Acetyl-CoA <=> CoA + 3-Oxoadipyl-CoA (R00829, EC 2.3.1.16). Catalysed by acetyl-CoA acyltransferase: fadI, C2U39_21415.
* Coproporphyrin III <=> Fe-coproporphyrin III. Fe-coproporphyrin III + 2 H+ <=> Coproporphyrin III + Fe2+ (R11329, EC 4.99.1.9). Catalysed by protoporphyrin/coproporphyrin ferrochelatase: C2U39_09040.
* Oxaloacetate <=> L-Aspartate. L-Aspartate + 2-Oxoglutarate <=> Oxaloacetate + L-Glutamate (R00355, EC 2.6.1.1). Catalysed by aspartate aminotransferase: C2U39_13975.
* Pyruvate <=> L-Alanine. L-Alanine + 2-Oxoglutarate <=> Pyruvate + L-Glutamate (R00258, EC 2.6.1.2). Catalysed by alanine-synthesizing transaminase: C2U39_08225.
* N-Acetyl-L-citrulline <=> L-Citrulline. N-Acetyl-L-citrulline + H2O <=> Acetate + L-Citrulline (R09107, EC 3.5.1.16). Catalysed by acetylornithine deacetylase: C2U39_03400.
* Anthraniloyl-CoA <=> 2-Methylquinolin-4-ol. Anthraniloyl-CoA + 2 Malonyl-CoA <=> 2-Methylquinolin-4-ol + 3 CO2 + 3 CoA (R12049, EC 2.3.1.-). Catalysed by acyl carrier protein: C2U39_10930.
* Indoleglycerol phosphate <=> Indole. Indoleglycerol phosphate <=> Indole + D-Glyceraldehyde 3-phosphate (R02340, EC 4.2.1.20). Catalysed by tryptophan synthase alpha chain: C2U39_14635; tryptophan synthase beta chain: trpB.
* Acetate <=> Acetyl-CoA. ATP + Acetate + CoA <=> AMP + Diphosphate + Acetyl-CoA (R00235, EC 6.2.1.1). Catalysed by acetyl-CoA synthetase: acs (C2U39_05150).
* 5,10-Methylenetetrahydrofolate <=> 5-Methyltetrahydrofolate. 5-Methyltetrahydrofolate + NAD+ <=> 5,10-Methylenetetrahydrofolate + NADH + H+ (R07168, EC 1.5.1.54). Catalysed by methylenetetrahydrofolate reductase (NADH): metF (C2U39_02085).
* 5-Aminopentanal <=> 5-Aminopentanoate. 5-Aminopentanal + NAD+ + H2O <=> 5-Aminopentanoate + NADH + H+ (R12215, EC 1.2.1.19). Catalysed by aminobutyraldehyde dehydrogenase: C2U39_02995.
* Thiamin monophosphate <=> Thiamine. Thiamin monophosphate + H2O <=> Thiamine + Orthophosphate (R02135, EC 3.1.3.1, 3.1.3.100). Catalysed by alkaline phosphatase: C2U39_14015, C2U39_14020; ribosome biogenesis GTPase / thiamine phosphate phosphatase: C2U39_04655.
* Isocitrate <=> Glyoxylate. Isocitrate <=> Succinate + Glyoxylate (R00479, EC 4.1.3.1). Catalysed by isocitrate/methylisocitrate lyase: C2U39_14130.
* Starch <=> Maltodextrin. Starch + n H2O <=> (n+1) Maltodextrin (R11261, EC 3.2.1.68). Catalysed by isoamylase: glgX (C2U39_18500).
* L-Threonine <=> 2-Oxobutanoate. L-Threonine <=> 2-Oxobutanoate + Ammonia (R00996, EC 4.3.1.19). Catalysed by threonine dehydratase: ilvA (C2U39_20900).
* (Gal)1 (GlcNAc)2 (S)1 <=> (Gal)1 (GlcNAc)1 (S)1. G13074 + H2O <=> G01391 + N-Acetyl-D-glucosamine (R07809, EC 3.2.1.52). Catalysed by hexosaminidase: C2U39_06415, C2U39_07180.
* (Gal)1 (GlcNAc)2 (S)2 <=> (Gal)1 (GlcNAc)1 (S)1. G13073 + H2O <=> G01391 + N-Acetyl-D-glucosamine 6-sulfate (R07810, EC 3.2.1.52). Catalysed by hexosaminidase: C2U39_06415, C2U39_07180.
* Ammonia <=> L-Glutamine. ATP + L-Glutamate + Ammonia <=> ADP + Orthophosphate + L-Glutamine (R00253, EC 6.3.1.2). Catalysed by glutamine synthetase: glnA (C2U39_00615), C2U39_20780.
* (2R)-3-Sulfolactate <=> 3-Sulfopyruvate. (2R)-3-Sulfolactate + NAD+ <=> 3-Sulfopyruvate + NADH + H+ (R07136, EC 1.1.1.37). Catalysed by malate dehydrogenase: C2U39_19290.
* 3-Oxopropanoate <=> Acetyl-CoA. 3-Oxopropanoate + CoA + NAD+ <=> Acetyl-CoA + CO2 + NADH + H+ (R00705, EC 1.2.1.18, 1.2.1.27). Catalysed by malonate-semialdehyde dehydrogenase (acetylating) / methylmalonate-semialdehyde dehydrogenase: mmsA (C2U39_00460), mmsA (C2U39_09930).
* 3-Oxopropanoate <=> Acetyl-CoA. 3-Oxopropanoate + CoA + NADP+ <=> Acetyl-CoA + CO2 + NADPH + H+ (R00706, EC 1.2.1.18). Catalysed by malonate-semialdehyde dehydrogenase (acetylating) / methylmalonate-semialdehyde dehydrogenase: mmsA.
* O-Phospho-L-homoserine <=> L-Threonine. O-Phospho-L-homoserine + H2O <=> L-Threonine + Orthophosphate (R01466, EC 4.2.3.1). Catalysed by threonine synthase: C2U39_03500, C2U39_15255.
* Reduced FMN <=> FMN. Reduced FMN + NAD+ <=> FMN + NADH + H+ (R05705, EC 1.5.1.41). Catalysed by NAD(P)H-flavin reductase: C2U39_21645.
* Ascorbate <=> L-Ascorbate 6-phosphate. Protein N(pi)-phospho-L-histidine + Ascorbate <=> Protein histidine + L-Ascorbate 6-phosphate (R07671, EC 2.7.1.194). Catalysed by ascorbate PTS system EIIA or EIIAB component: cmtB (C2U39_21265); ascorbate PTS system EIIB component: C2U39_21270; ascorbate PTS system EIIC component: C2U39_21275.
* (GalNAc)2 (GlcA)1 (S)1 <=> DWA-2. G13043 + H2O <=> DWA-2 + N-Acetylgalactosamine (R07824, EC 3.2.1.35). Catalysed by hyaluronoglucosaminidase: C2U39_06920.
* 1-Dephospho-KDO2-lipid A <=> 1-PEtN-KDO2-lipid A. Phosphatidylethanolamine + 1-Dephospho-KDO2-lipid A <=> Diacylglycerol + 1-PEtN-KDO2-lipid A (R12202, EC 2.7.8.43). Catalysed by lipid A ethanolaminephosphotransferase: C2U39_07155.
* (Z)-3-Ureidoacrylate peracid <=> (Z)-3-Peroxyaminoacrylate. (Z)-3-Ureidoacrylate peracid + H2O <=> (Z)-3-Peroxyaminoacrylate + Carbamate (R09947, EC 3.5.1.110). Catalysed by ureidoacrylate peracid hydrolase: C2U39_05570.
* L-Serine <=> Pyruvate. L-Serine <=> Pyruvate + Ammonia (R00220, EC 4.3.1.17, 4.3.1.19). Catalysed by L-serine dehydratase: C2U39_10400, C2U39_10410; threonine dehydratase: ilvA.
* 8-Amino-7-(carboxyamino)nonanoate <=> Dethiobiotin. 8-Amino-7-(carboxyamino)nonanoate + ATP <=> Dethiobiotin + ADP + Orthophosphate (R12934, EC 6.3.3.3). Catalysed by dethiobiotin synthetase: bioD.
* 1D-myo-Inositol 3-phosphate <=> myo-Inositol. 1D-myo-Inositol 3-phosphate + H2O <=> myo-Inositol + Orthophosphate (R01187, EC 3.1.3.25). Catalysed by myo-inositol-1(or 4)-monophosphatase: C2U39_12880.
* gamma-L-Glutamylputrescine <=> gamma-Glutamyl-gamma-aminobutyraldehyde. gamma-L-Glutamylputrescine + H2O + Oxygen <=> gamma-Glutamyl-gamma-aminobutyraldehyde + Ammonia + Hydrogen peroxide (R07415, EC 1.4.3.-). Catalysed by gamma-glutamylputrescine oxidase: C2U39_03580, C2U39_15840.
* (S)-Malate <=> Pyruvate + CO2. (S)-Malate + NADP+ <=> Pyruvate + CO2 + NADPH + H+ (R00216, EC 1.1.1.40). Catalysed by malate dehydrogenase (oxaloacetate-decarboxylating)(NADP+): C2U39_20865.
* 2-Oxo-2,3-dihydrofuran-5-acetate <=> 3-Oxoadipate. 2-Oxo-2,3-dihydrofuran-5-acetate + H2O <=> 3-Oxoadipate (R02991, EC 3.1.1.24). Catalysed by 3-oxoadipate enol-lactonase: C2U39_07525.
* sn-Glycerol 3-phosphate <=> 1-Acyl-sn-glycerol 3-phosphate. sn-Glycerol 3-phosphate + Acyl-CoA <=> 1-Acyl-sn-glycerol 3-phosphate + CoA (R00851, EC 2.3.1.15). Catalysed by glycerol-3-phosphate O-acyltransferase: C2U39_21225.
* 1-Acyl-sn-glycerol 3-phosphate <=> Phosphatidate. Phosphatidate + CoA <=> 1-Acyl-sn-glycerol 3-phosphate + Acyl-CoA (R02241, EC 2.3.1.51). Catalysed by 1-acyl-sn-glycerol-3-phosphate acyltransferase: C2U39_19820.
* (S)-1-Pyrroline-5-carboxylate <=> L-Proline. L-Proline + NAD+ <=> (S)-1-Pyrroline-5-carboxylate + NADH + H+ (R01248, EC 1.5.1.2). Catalysed by pyrroline-5-carboxylate reductase: C2U39_19420.
* 3-(Methylthio)propanoate <=> 3-(Methylthio)propanoyl-CoA. ATP + 3-(Methylthio)propanoate + CoA <=> AMP + Diphosphate + 3-(Methylthio)propanoyl-CoA (R10820, EC 6.2.1.44). Catalysed by 3-(methylthio)propionyl---CoA ligase: C2U39_10545.
* dTDP-4-oxo-6-deoxy-D-glucose <=> dTDP-4-amino-4,6-dideoxy-D-galactose. dTDP-4-amino-4,6-dideoxy-D-galactose + 2-Oxoglutarate <=> dTDP-4-oxo-6-deoxy-D-glucose + L-Glutamate (R04438, EC 2.6.1.59). Catalysed by dTDP-4-amino-4,6-dideoxygalactose transaminase: C2U39_14460.
* Prephenate <=> 3-(4-Hydroxyphenyl)pyruvate. Prephenate + NAD+ <=> 3-(4-Hydroxyphenyl)pyruvate + CO2 + NADH + H+ (R01728, EC 1.3.1.12). Catalysed by chorismate mutase / prephenate dehydrogenase: tyrA.
* Prephenate <=> L-Arogenate. Oxaloacetate + L-Arogenate <=> L-Aspartate + Prephenate (R01731, EC 2.6.1.57). Catalysed by aromatic-amino-acid transaminase: C2U39_18805.
* L-Ornithine <=> D-Ornithine (R00672, EC 5.1.1.10). Catalysed by amino-acid racemase: C2U39_18390; amino-acid racemase: alr.
* L-Arogenate <=> L-Phenylalanine. L-Arogenate <=> L-Phenylalanine + H2O + CO2 (R00691, EC 4.2.1.51). Catalysed by chorismate mutase / prephenate dehydratase: pheA.
* N-Acetyl-D-glucosamine <=> N-Acetyl-D-glucosamine 6-phosphate. ATP + N-Acetyl-D-glucosamine <=> ADP + N-Acetyl-D-glucosamine 6-phosphate (R01201, EC 2.7.1.59). Catalysed by N-acetylglucosamine kinase: C2U39_16220.
* L-Ornithine <=> Putrescine. L-Ornithine <=> Putrescine + CO2 (R00670, EC 4.1.1.17). Catalysed by ornithine decarboxylase: C2U39_16145.
* Hexadecanoic acid <=> Palmitoyl-CoA. ATP + Hexadecanoic acid + CoA <=> AMP + Palmitoyl-CoA + Diphosphate (R01280, EC 6.2.1.3). Catalysed by long-chain-fatty-acid---CoA ligase: C2U39_09220, C2U39_10640, C2U39_18380.
* Ubiquinone + NADH + H+ => Ubiquinol + NAD+. Ubiquinone + NADH + H+ + 4 H+ <=> Ubiquinol + NAD+ + 4 H+ (R11945, EC 7.1.1.2). Catalysed by NADH-quinone oxidoreductase subunit E: C2U39_12550; NADH-quinone oxidoreductase subunit F: C2U39_12555; NADH-quinone oxidoreductase subunit G: C2U39_12560; NADH-quinone oxidoreductase subunit H: C2U39_12565; NADH-quinone oxidoreductase subunit I: C2U39_12570; NADH-quinone oxidoreductase subunit J: C2U39_12575; NADH-quinone oxidoreductase subunit K: C2U39_12580; NADH-quinone oxidoreductase subunit L: C2U39_12585; NADH-quinone oxidoreductase subunit M: C2U39_12590; NADH-quinone oxidoreductase subunit N: C2U39_12595.
* D-Ribose 5-phosphate <=> 5-Phospho-alpha-D-ribose 1-diphosphate. ATP + D-Ribose 5-phosphate <=> AMP + 5-Phospho-alpha-D-ribose 1-diphosphate (R01049, EC 2.7.6.1). Catalysed by ribose-phosphate pyrophosphokinase: C2U39_06160.
* 2-Oxoadipate <=> Glutaryl-CoA. 2-Oxoadipate + CoA + NAD+ <=> Glutaryl-CoA + CO2 + NADH + H+ (R01933, EC 1.2.1.-). Catalysed by dihydrolipoyl dehydrogenase: lpdA; 2-oxoglutarate dehydrogenase E2 component (dihydrolipoamide succinyltransferase): C2U39_09390.
